One subsystem of 1952006.0 (lanl/friendlyNets), a genome-scale metabolic model of Lachnospiraceae bacterium UBA2886: 10 reactions and 13 genes.
The model file names no subsystems; reactions are grouped by the subsystem or pathway that their identifiers have in BiGG, VMH, KEGG or MetaCyc, so a group may be only a fragment of its pathway.

reaction | equation | compartment | EC | gene rule | PMID
maltose glucohydrolase | Maltose + H2O → 2 D-Glucose | cytosol | 3.2.1.20 | MCX4269723.1 | -
Amylomaltase (maltotetraose) | Maltose + Maltotetraose ⇌ D-Glucose + Maltopentaose | cytosol | 2.4.1.25, 2.4.1.8, 3.2.1.20 | MCX4269496.1 or MCX4268040.1 | -
Maltose:phosphate 1-beta-D-glucosyltransferase | Phosphate + Maltose ⇌ beta-D-Glucose 1-phosphate + D-Glucose | cytosol | 2.4.1.8 | MCX4270305.1 | -
Amylomaltase (maltopentaose) | Maltose + Maltopentaose ⇌ Maltohexaose + D-Glucose | cytosol | 2.4.1.25, 2.4.1.8, 3.2.1.20 | MCX4269496.1 or MCX4268040.1 | -
Amylomaltase (maltotriose) | Maltose + Amylotriose ⇌ D-Glucose + Maltotetraose | cytosol | 2.4.1.25, 2.4.1.8, 3.2.1.20 | MCX4269496.1 or MCX4268040.1 | -
cellobiose:phosphate alpha-D-glucosyltransferase | Phosphate + CELB ⇌ D-Glucose + Glucose-1-phosphate | cytosol | 2.4.1.20 | MCX4268563.1 | -
ATP:alpha-D-glucose-1-phosphate adenylyltransferase | ATP + Glucose-1-phosphate → ADPglucose + PPi | cytosol | 2.7.7.27 | MCX4269255.1 or MCX4269256.1 | -
CTP:alpha-D-glucose-1-phosphate cytidylyltransferase | CTP + Glucose-1-phosphate → PPi + CDP-glucose | cytosol | 2.7.7.33 | MCX4268746.1 | -
Maltose-6'-phosphate 6-phosphoglucohydrolase | H2O + maltose-6-phosphate → D-Glucose + D-glucose-6-phosphate | cytosol | 3.2.1.122 | MCX4267195.1 | -
cellobiose glucohydrolase | CELB + H2O → 2 D-Glucose | cytosol | 3.2.1.21, 3.2.1.74 | MCX4267566.1 or MCX4268556.1 or MCX4268413.1 or MCX4268851.1 | -

Genes: MCX4269723.1, MCX4269496.1, MCX4268040.1, MCX4269255.1, MCX4269256.1, MCX4270305.1, MCX4268746.1, MCX4267195.1, MCX4267566.1, MCX4268556.1, MCX4268413.1, MCX4268851.1, MCX4268563.1

Subsystem: Starch and sucrose metabolism